Butanoate metabolism in an organism or community that the file does not name
Subsystem of iCTH669 (maranasgroup/ctRBA), a genome-scale metabolic model of an organism or community that the file does not name. It holds 4 reactions and 7 genes.
The model file names no subsystems; reactions are grouped by the subsystem or pathway that their identifiers have in BiGG, VMH, KEGG or MetaCyc, so a group may be only a fragment of its pathway.

- Butyryl CoA c + H plus c + NADH_c => Butanal_c + CoA_c + NAD_c in the cytosol. Butanal:NAD+ oxidoreductase (CoA-acylating) (EC 1.2.1.10, 1.2.1.57), encoded by GenBank_iron__containing_alcohol_dehydrogenase_Clo1313_1798.
- R-Acetoin + H plus c + NADH_c => BDOH_c + NAD_c in the cytosol. (R,R)-Butane-2,3-diol:NAD+ oxidoreductase (EC 1.1.1.4), encoded by GenBank_iron__containing_alcohol_dehydrogenase_Clo1313_2130 or GenBank_nucleotide_sugar_dehydrogenase_Clo1313_3003.
- Glutaconyl 1 CoA c + H2O_c + H plus c <=> 2 Hydroxyglutaryl CoA c in the cytosol. 2-hydroxyglutaryl-CoA dehydratase (EC 4.2.1.-), encoded by GenBank_polysaccharide_biosynthesis_protein_CapD_Clo1313_2997 or GenBank_polysaccharide_biosynthesis_protein_CapD_Clo1313_0239 or GenBank_polysaccharide_biosynthesis_protein_CapD_Clo1313_2905 or GenBank_2__hydroxyglutaryl__CoA_dehydratase_D__component_Clo1313_0654.
- R-Acetoin + H plus c + NADH_c => S S 2 3 Butanediol c + NAD_c in the cytosol. meso-2,3-butanediol:NAD+ oxidoreductase (EC 1.1.1.5), encoded by GenBank_iron__containing_alcohol_dehydrogenase_Clo1313_2130 or GenBank_nucleotide_sugar_dehydrogenase_Clo1313_3003.

Genes: GenBank_iron__containing_alcohol_dehydrogenase_Clo1313_1798, GenBank_iron__containing_alcohol_dehydrogenase_Clo1313_2130, GenBank_nucleotide_sugar_dehydrogenase_Clo1313_3003, GenBank_polysaccharide_biosynthesis_protein_CapD_Clo1313_2997, GenBank_polysaccharide_biosynthesis_protein_CapD_Clo1313_0239, GenBank_polysaccharide_biosynthesis_protein_CapD_Clo1313_2905, GenBank_2__hydroxyglutaryl__CoA_dehydratase_D__component_Clo1313_0654